Metabolic pathways - Sinorhizobium fredii NGR234 (part 4 of 10)
KEGG pathway rhi01100
Organism: Sinorhizobium fredii NGR234 (Prokaryotes > Bacteria > Alphaproteobacteria > Sinorhizobium)
Projected from a reference pathway through KEGG orthologs, so not all of it need apply to this organism.

beta-Oxidation (module M00087, partly present):
1) Palmitoyl-CoA <=> trans-Hexadec-2-enoyl-CoA. Palmitoyl-CoA + FAD <=> trans-Hexadec-2-enoyl-CoA + FADH2 (R01279, EC 1.3.8.7). Catalysed by acyl-CoA dehydrogenase: NGR_c21590.
2) trans-Hexadec-2-enoyl-CoA <=> (S)-3-Hydroxyhexadecanoyl-CoA. (S)-3-Hydroxyhexadecanoyl-CoA <=> trans-Hexadec-2-enoyl-CoA + H2O (R04738, EC 4.2.1.17). Catalysed by enoyl-CoA hydratase: NGR_c37150; 3-hydroxyacyl-CoA dehydrogenase / enoyl-CoA hydratase / 3-hydroxybutyryl-CoA epimerase: fadB (NGR_c01670).
3) (S)-3-Hydroxyhexadecanoyl-CoA <=> 3-Oxopalmitoyl-CoA. (S)-3-Hydroxyhexadecanoyl-CoA + NAD+ <=> 3-Oxopalmitoyl-CoA + NADH + H+ (R04737, EC 1.1.1.35). Catalysed by 3-hydroxyacyl-CoA dehydrogenase / enoyl-CoA hydratase / 3-hydroxybutyryl-CoA epimerase: fadB; 3-hydroxyacyl-CoA dehydrogenase: NGR_c26080.
4) 3-Oxopalmitoyl-CoA <=> Tetradecanoyl-CoA + Acetyl-CoA. Reaction R03991. No gene is listed for this step.
5) Tetradecanoyl-CoA <=> trans-Tetradec-2-enoyl-CoA. Tetradecanoyl-CoA + FAD <=> trans-Tetradec-2-enoyl-CoA + FADH2 (R03990, EC 1.3.8.7). Catalysed by acyl-CoA dehydrogenase: NGR_c21590.
6) trans-Tetradec-2-enoyl-CoA <=> (S)-3-Hydroxytetradecanoyl-CoA. (S)-3-Hydroxytetradecanoyl-CoA <=> trans-Tetradec-2-enoyl-CoA + H2O (R04740, EC 4.2.1.17). Catalysed by enoyl-CoA hydratase: NGR_c37150; 3-hydroxyacyl-CoA dehydrogenase / enoyl-CoA hydratase / 3-hydroxybutyryl-CoA epimerase: fadB.
7) (S)-3-Hydroxytetradecanoyl-CoA <=> 3-Oxotetradecanoyl-CoA. (S)-3-Hydroxytetradecanoyl-CoA + NAD+ <=> 3-Oxotetradecanoyl-CoA + NADH (R04739, EC 1.1.1.35). Catalysed by 3-hydroxyacyl-CoA dehydrogenase / enoyl-CoA hydratase / 3-hydroxybutyryl-CoA epimerase: fadB; 3-hydroxyacyl-CoA dehydrogenase: NGR_c26080.
8) 3-Oxotetradecanoyl-CoA <=> Lauroyl-CoA + Acetyl-CoA. Reaction R03858. No gene is listed for this step.
9) Lauroyl-CoA <=> 2-trans-Dodecenoyl-CoA. Lauroyl-CoA + FAD <=> 2-trans-Dodecenoyl-CoA + FADH2 (R03857, EC 1.3.8.7). Catalysed by acyl-CoA dehydrogenase: NGR_c21590.
10) 2-trans-Dodecenoyl-CoA <=> (S)-3-Hydroxydodecanoyl-CoA. (S)-3-Hydroxydodecanoyl-CoA <=> 2-trans-Dodecenoyl-CoA + H2O (R04170, EC 4.2.1.17). Catalysed by enoyl-CoA hydratase: NGR_c37150; 3-hydroxyacyl-CoA dehydrogenase / enoyl-CoA hydratase / 3-hydroxybutyryl-CoA epimerase: fadB.
11) (S)-3-Hydroxydodecanoyl-CoA <=> 3-Oxododecanoyl-CoA. (S)-3-Hydroxydodecanoyl-CoA + NAD+ <=> 3-Oxododecanoyl-CoA + NADH + H+ (R04741, EC 1.1.1.35). Catalysed by 3-hydroxyacyl-CoA dehydrogenase / enoyl-CoA hydratase / 3-hydroxybutyryl-CoA epimerase: fadB; 3-hydroxyacyl-CoA dehydrogenase: NGR_c26080.
12) 3-Oxododecanoyl-CoA <=> Decanoyl-CoA + Acetyl-CoA. Reaction R04742. No gene is listed for this step.
13) Decanoyl-CoA <=> trans-Dec-2-enoyl-CoA. Decanoyl-CoA + FAD <=> trans-Dec-2-enoyl-CoA + FADH2 (R04754, EC 1.3.8.7). Catalysed by acyl-CoA dehydrogenase: NGR_c21590.
14) trans-Dec-2-enoyl-CoA <=> (S)-Hydroxydecanoyl-CoA. (S)-Hydroxydecanoyl-CoA <=> trans-Dec-2-enoyl-CoA + H2O (R04744, EC 4.2.1.17). Catalysed by enoyl-CoA hydratase: NGR_c37150; 3-hydroxyacyl-CoA dehydrogenase / enoyl-CoA hydratase / 3-hydroxybutyryl-CoA epimerase: fadB.
15) (S)-Hydroxydecanoyl-CoA <=> 3-Oxodecanoyl-CoA. (S)-Hydroxydecanoyl-CoA + NAD+ <=> 3-Oxodecanoyl-CoA + NADH + H+ (R04743, EC 1.1.1.35). Catalysed by 3-hydroxyacyl-CoA dehydrogenase: NGR_c26080.
16) 3-Oxodecanoyl-CoA <=> Octanoyl-CoA + Acetyl-CoA. Reaction R03778. No gene is listed for this step.
17) Octanoyl-CoA <=> trans-Oct-2-enoyl-CoA. Octanoyl-CoA + FAD <=> trans-Oct-2-enoyl-CoA + FADH2 (R03777, EC 1.3.8.7). Catalysed by acyl-CoA dehydrogenase: NGR_c21590.
18) trans-Oct-2-enoyl-CoA <=> (S)-3-Hydroxyoctanoyl-CoA. (S)-3-Hydroxyoctanoyl-CoA <=> trans-Oct-2-enoyl-CoA + H2O (R04746, EC 4.2.1.17). Catalysed by enoyl-CoA hydratase: NGR_c37150; 3-hydroxyacyl-CoA dehydrogenase / enoyl-CoA hydratase / 3-hydroxybutyryl-CoA epimerase: fadB.
19) (S)-3-Hydroxyoctanoyl-CoA <=> 3-Oxooctanoyl-CoA. (S)-3-Hydroxyoctanoyl-CoA + NAD+ <=> 3-Oxooctanoyl-CoA + NADH + H+ (R04745, EC 1.1.1.35). Catalysed by 3-hydroxyacyl-CoA dehydrogenase / enoyl-CoA hydratase / 3-hydroxybutyryl-CoA epimerase: fadB; 3-hydroxyacyl-CoA dehydrogenase: NGR_c26080.
20) 3-Oxooctanoyl-CoA <=> Hexanoyl-CoA + Acetyl-CoA. Reaction R04747. No gene is listed for this step.
21) Hexanoyl-CoA <=> trans-Hex-2-enoyl-CoA. Hexanoyl-CoA + FAD <=> trans-Hex-2-enoyl-CoA + FADH2 (R04751, EC 1.3.8.7). Catalysed by acyl-CoA dehydrogenase: NGR_c21590.
22) trans-Hex-2-enoyl-CoA <=> (S)-Hydroxyhexanoyl-CoA. (S)-Hydroxyhexanoyl-CoA <=> trans-Hex-2-enoyl-CoA + H2O (R04749, EC 4.2.1.17). Catalysed by enoyl-CoA hydratase: NGR_c37150; 3-hydroxyacyl-CoA dehydrogenase / enoyl-CoA hydratase / 3-hydroxybutyryl-CoA epimerase: fadB.
23) (S)-Hydroxyhexanoyl-CoA <=> 3-Oxohexanoyl-CoA. (S)-Hydroxyhexanoyl-CoA + NAD+ <=> 3-Oxohexanoyl-CoA + NADH + H+ (R04748, EC 1.1.1.35). Catalysed by 3-hydroxyacyl-CoA dehydrogenase / enoyl-CoA hydratase / 3-hydroxybutyryl-CoA epimerase: fadB; 3-hydroxyacyl-CoA dehydrogenase: NGR_c26080.
24) 3-Oxohexanoyl-CoA <=> Butanoyl-CoA + Acetyl-CoA. Acetyl-CoA + Butanoyl-CoA <=> CoA + 3-Oxohexanoyl-CoA (R01177, EC 2.3.1.9). Catalysed by acetyl-CoA C-acetyltransferase: fadA (NGR_c01680), NGR_c05020, NGR_c29930, NGR_c32720.
25) Butanoyl-CoA <=> Crotonoyl-CoA. Butanoyl-CoA + FAD <=> FADH2 + Crotonoyl-CoA (R01175, EC 1.3.8.7). Catalysed by acyl-CoA dehydrogenase: NGR_c21590.
26) Crotonoyl-CoA <=> (S)-3-Hydroxybutanoyl-CoA. (S)-3-Hydroxybutanoyl-CoA <=> Crotonoyl-CoA + H2O (R03026, EC 4.2.1.150, 4.2.1.17). Catalysed by enoyl-CoA hydratase: NGR_c37150; short-chain-enoyl-CoA hydratase: NGR_c33030; 3-hydroxyacyl-CoA dehydrogenase / enoyl-CoA hydratase / 3-hydroxybutyryl-CoA epimerase: fadB.
27) (S)-3-Hydroxybutanoyl-CoA <=> Acetoacetyl-CoA. (S)-3-Hydroxybutanoyl-CoA + NAD+ <=> Acetoacetyl-CoA + NADH + H+ (R01975, EC 1.1.1.35). Catalysed by 3-hydroxyacyl-CoA dehydrogenase / enoyl-CoA hydratase / 3-hydroxybutyryl-CoA epimerase: fadB; 3-hydroxyacyl-CoA dehydrogenase: NGR_c26080.
28) Acetoacetyl-CoA <=> Acetyl-CoA. 2 Acetyl-CoA <=> CoA + Acetoacetyl-CoA (R00238, EC 2.3.1.9). Catalysed by acetyl-CoA C-acetyltransferase: fadA, NGR_c05020, NGR_c29930, NGR_c32720.

Cobalamin biosynthesis, anaerobic, uroporphyrinogen III => sirohydrochlorin => cobyrinate a,c-diamide (module M00924, partly present):
1) Uroporphyrinogen III <=> Precorrin 2. Reaction R03194 (NGR_b11360, cysG, cobA), as in step 1 of module M00925.
2) Precorrin 2 <=> Sirohydrochlorin. Precorrin 2 + NAD+ <=> Sirohydrochlorin + NADH + H+ (R03947, EC 1.3.1.76). Catalysed by uroporphyrin-III C-methyltransferase / precorrin-2 dehydrogenase / sirohydrochlorin ferrochelatase: NGR_b11360, cysG.
3) Sirohydrochlorin <=> Cobalt-sirohydrochlorin. Reaction R05807. No gene is listed for this step.
4) Cobalt-sirohydrochlorin <=> Cobalt-factor III. Cobalt-sirohydrochlorin + S-Adenosyl-L-methionine <=> Cobalt-factor III + S-Adenosyl-L-homocysteine (R05808, EC 2.1.1.151). Catalysed by precorrin-2/cobalt-factor-2 C20-methyltransferase: cobI.
5) Cobalt-factor III <=> Cobalt-precorrin 4. S-Adenosyl-L-methionine + Cobalt-factor III + Reduced acceptor <=> S-Adenosyl-L-homocysteine + Cobalt-precorrin 4 + Acceptor (R11580, EC 2.1.1.272). Catalysed by precorrin-3B C17-methyltransferase / cobalt-factor III methyltransferase: cobJ.
6) Cobalt-precorrin 4 <=> Cobalt-precorrin 5A. Cobalt-precorrin 4 + S-Adenosyl-L-methionine <=> Cobalt-precorrin 5A + S-Adenosyl-L-homocysteine (R05810, EC 2.1.1.271). Catalysed by precorrin-4/cobalt-precorrin-4 C11-methyltransferase: cobM.
7) Cobalt-precorrin 5A <=> Cobalt-precorrin 5B. Cobalt-precorrin 5A + H2O <=> Cobalt-precorrin 5B + Acetaldehyde (R07772, EC 3.7.1.12). Catalysed by cobalt-precorrin 5A hydrolase: cobE (NGR_c18170).
8) Cobalt-precorrin 5B <=> Cobalt-precorrin 6. Reaction R07773. No gene is listed for this step.
9) Cobalt-precorrin 6 <=> Cobalt-dihydro-precorrin 6. Cobalt-precorrin 6 + NADH + H+ <=> Cobalt-dihydro-precorrin 6 + NAD+ (R05812, EC 1.3.1.106). Catalysed by precorrin-6A/cobalt-precorrin-6A reductase: cobK.
10) Cobalt-dihydro-precorrin 6 <=> Cobalt-precorrin 7. Cobalt-dihydro-precorrin 6 + S-Adenosyl-L-methionine <=> Cobalt-precorrin 7 + S-Adenosyl-L-homocysteine + CO2 (R07774, EC 2.1.1.196). Catalysed by precorrin-6B C5,15-methyltransferase / cobalt-precorrin-6B C5,C15-methyltransferase: cobL.
11) Cobalt-precorrin 7 <=> Cobalt-precorrin 8. Cobalt-precorrin 7 + S-Adenosyl-L-methionine <=> Cobalt-precorrin 8 + S-Adenosyl-L-homocysteine (R07775, EC 2.1.1.289). Catalysed by precorrin-6B C5,15-methyltransferase / cobalt-precorrin-6B C5,C15-methyltransferase: cobL.
12) Cobalt-precorrin 8 <=> Cobyrinate (R05814, EC 5.4.99.60). Catalysed by precorrin-8X/cobalt-precorrin-8 methylmutase: cobH.
13) Cobyrinate <=> Cob(II)yrinate a,c diamide. Cobyrinate + 2 L-Glutamine + 2 ATP + 2 H2O <=> Cob(II)yrinate a,c diamide + 2 L-Glutamate + 2 ADP + 2 Orthophosphate (R05815, EC 6.3.5.11). Catalysed by cobyrinic acid a,c-diamide synthase: cobB.

Heme biosynthesis, plants and bacteria, glutamate => heme (module M00121, partly present):
1) L-Glutamate <=> L-Glutamyl-tRNA(Glu). tRNA(Glu) + L-Glutamate + ATP <=> L-Glutamyl-tRNA(Glu) + Diphosphate + AMP (R05578, EC 6.1.1.17). Catalysed by glutamyl-tRNA synthetase: gltX1 (NGR_c29580).
2) L-Glutamyl-tRNA(Glu) <=> (S)-4-Amino-5-oxopentanoate. Reaction R04109. No gene is listed for this step.
3) (S)-4-Amino-5-oxopentanoate <=> 5-Aminolevulinate. 5-Aminolevulinate <=> (S)-4-Amino-5-oxopentanoate (R02272, EC 5.4.3.8). Catalysed by glutamate-1-semialdehyde 2,1-aminomutase: atrB (NGR_b10610), hemL (NGR_b13490).
4) 5-Aminolevulinate <=> Porphobilinogen. 2 5-Aminolevulinate <=> Porphobilinogen + 2 H2O (R00036, EC 4.2.1.24). Catalysed by porphobilinogen synthase: NGR_c09530.
5) Porphobilinogen <=> Hydroxymethylbilane. 4 Porphobilinogen + H2O <=> Hydroxymethylbilane + 4 Ammonia (R00084, EC 2.5.1.61). Catalysed by hydroxymethylbilane synthase: hemC (NGR_c32110).
6) Hydroxymethylbilane <=> Uroporphyrinogen III. Hydroxymethylbilane <=> Uroporphyrinogen III + H2O (R03165, EC 4.2.1.75). Catalysed by uroporphyrinogen-III synthase: NGR_c32100.
7) Uroporphyrinogen III <=> Coproporphyrinogen III. Uroporphyrinogen III <=> Coproporphyrinogen III + 4 CO2 (R03197, EC 4.1.1.37). Catalysed by uroporphyrinogen decarboxylase: hemE (NGR_c33490).
8) Coproporphyrinogen III <=> Protoporphyrinogen IX. Coproporphyrinogen III + Oxygen <=> Protoporphyrinogen IX + 2 CO2 + 2 H2O (R03220, EC 1.3.3.3). Catalysed by coproporphyrinogen III oxidase: fbcF2 (NGR_c16790). Alternatively: Coproporphyrinogen III + 2 S-Adenosyl-L-methionine <=> Protoporphyrinogen IX + 2 CO2 + 2 L-Methionine + 2 5'-Deoxyadenosine (R06895, EC 1.3.98.3). Catalysed by oxygen-independent coproporphyrinogen III oxidase: NGR_a03400, hemN (NGR_c09890).
9) Protoporphyrinogen IX <=> Protoporphyrin. Protoporphyrinogen IX + 3 Acceptor <=> Protoporphyrin + 3 Reduced acceptor (R12605, EC 1.3.99.-). Catalysed by protoporphyrinogen IX oxidase: NGR_c33480.
10) Protoporphyrin <=> Heme. Protoporphyrin + Fe2+ <=> Heme + 2 H+ (R00310, EC 4.98.1.1). Catalysed by protoporphyrin/coproporphyrin ferrochelatase: hemH (NGR_c28500).

KDO2-lipid A biosynthesis, Raetz pathway, LpxL-LpxM type (module M00060, partly present):
1) UDP-N-acetyl-alpha-D-glucosamine <=> UDP-3-O-(3-hydroxytetradecanoyl)-N-acetylglucosamine. (3R)-3-Hydroxytetradecanoyl-[acyl-carrier protein] + UDP-N-acetyl-alpha-D-glucosamine <=> Acyl-carrier protein + UDP-3-O-(3-hydroxytetradecanoyl)-N-acetylglucosamine (R04567, EC 2.3.1.129). Catalysed by UDP-N-acetylglucosamine acyltransferase: lpxA (NGR_c13440).
2) UDP-3-O-(3-hydroxytetradecanoyl)-N-acetylglucosamine <=> UDP-3-O-(3-hydroxytetradecanoyl)-D-glucosamine. UDP-3-O-(3-hydroxytetradecanoyl)-N-acetylglucosamine + H2O <=> UDP-3-O-(3-hydroxytetradecanoyl)-D-glucosamine + Acetate (R04587, EC 3.5.1.108). Catalysed by UDP-3-O-[3-hydroxymyristoyl] N-acetylglucosamine deacetylase: lpxC (NGR_c21000).
3) UDP-3-O-(3-hydroxytetradecanoyl)-D-glucosamine <=> UDP-2,3-bis(3-hydroxytetradecanoyl)glucosamine. UDP-3-O-(3-hydroxytetradecanoyl)-D-glucosamine + (3R)-3-Hydroxytetradecanoyl-[acyl-carrier protein] <=> UDP-2,3-bis(3-hydroxytetradecanoyl)glucosamine + Acyl-carrier protein (R04550, EC 2.3.1.191). Catalysed by UDP-3-O-[3-hydroxymyristoyl] glucosamine N-acyltransferase: NGR_c13420.
4) UDP-2,3-bis(3-hydroxytetradecanoyl)glucosamine <=> Lipid X. UDP-2,3-bis(3-hydroxytetradecanoyl)glucosamine + H2O <=> UMP + Lipid X (R04549, EC 3.6.1.54). Catalysed by UDP-2,3-diacylglucosamine hydrolase: NGR_c13450.
5) UDP-2,3-bis(3-hydroxytetradecanoyl)glucosamine + Lipid X <=> Lipid A disaccharide. UDP-2,3-bis(3-hydroxytetradecanoyl)glucosamine + Lipid X <=> UDP + Lipid A disaccharide (R04606, EC 2.4.1.182). Catalysed by lipid-A-disaccharide synthase: lpxB (NGR_c13460).
6) Lipid A disaccharide <=> 2,3,2'3'-Tetrakis(3-hydroxytetradecanoyl)-D-glucosaminyl-1,6-beta-D-glucosamine 1,4'-bisphosphate. ATP + Lipid A disaccharide <=> ADP + 2,3,2'3'-Tetrakis(3-hydroxytetradecanoyl)-D-glucosaminyl-1,6-beta-D-glucosamine 1,4'-bisphosphate (R04657, EC 2.7.1.130). Catalysed by tetraacyldisaccharide 4'-kinase: lpxK (NGR_c04270).
7) 2,3,2'3'-Tetrakis(3-hydroxytetradecanoyl)-D-glucosaminyl-1,6-beta-D-glucosamine 1,4'-bisphosphate <=> 3-Deoxy-D-manno-octulosonyl-lipid IV(A). 2,3,2'3'-Tetrakis(3-hydroxytetradecanoyl)-D-glucosaminyl-1,6-beta-D-glucosamine 1,4'-bisphosphate + CMP-3-deoxy-D-manno-octulosonate <=> 3-Deoxy-D-manno-octulosonyl-lipid IV(A) + CMP (R04658, EC 2.4.99.12). Catalysed by 3-deoxy-D-manno-octulosonic-acid transferase: kdtA (NGR_c04250).
8) 3-Deoxy-D-manno-octulosonyl-lipid IV(A) <=> KDO2-lipid IVA. 3-Deoxy-D-manno-octulosonyl-lipid IV(A) + CMP-3-deoxy-D-manno-octulosonate <=> KDO2-lipid IVA + CMP (R05074, EC 2.4.99.13). Catalysed by 3-deoxy-D-manno-octulosonic-acid transferase: kdtA.
9) KDO2-lipid IVA <=> Lauroyl-KDO2-lipid IV(A). Dodecanoyl-[acyl-carrier protein] + KDO2-lipid IVA <=> Lauroyl-KDO2-lipid IV(A) + Acyl-carrier protein (R05146, EC 2.3.1.241). Catalysed by Kdo2-lipid IVA lauroyltransferase/acyltransferase: NGR_c18030.
10) Lauroyl-KDO2-lipid IV(A) <=> KDO2-lipid A. Reaction R05075. No gene is listed for this step.

Photorespiration (module M00532, partly present):
1) D-Ribulose 1,5-bisphosphate <=> 2-Phosphoglycolate + 3-Phospho-D-glycerate. Reaction R03140. No gene is listed for this step.
2) 2-Phosphoglycolate <=> Glycolate. 2-Phosphoglycolate + H2O <=> Glycolate + Orthophosphate (R01334, EC 3.1.3.18). Catalysed by phosphoglycolate phosphatase: NGR_c04260, NGR_c12220, NGR_c17030.
3) Glycolate + Oxygen <=> Glyoxylate + Hydrogen peroxide (R00475, EC 1.1.3.15). Catalysed by glycolate dehydrogenase FAD-linked subunit: glcD1 (NGR_b19590), glcD2 (NGR_c03920); glycolate dehydrogenase FAD-binding subunit: glcE1 (NGR_b19580), glcE2 (NGR_c03930); glycolate dehydrogenase iron-sulfur subunit: glcF (NGR_b19570), NGR_c03950.
4) Hydrogen peroxide => Oxygen. 2 Hydrogen peroxide <=> Oxygen + 2 H2O (R00009, EC 1.11.1.6). Catalysed by catalase: catC (NGR_b11000).
5) From the product of step 3: Glyoxylate + L-Glutamate <=> 2-Oxoglutarate + Glycine. Glycine + 2-Oxoglutarate <=> Glyoxylate + L-Glutamate (R00372, EC 2.6.1.44). Catalysed by alanine-glyoxylate transaminase / serine-glyoxylate transaminase / serine-pyruvate transaminase: NGR_b19550, NGR_c26220.
Alternative to step 5: Glyoxylate <=> Glycine. L-Alanine + Glyoxylate <=> Pyruvate + Glycine (R00369, EC 2.6.1.44). Catalysed by alanine-glyoxylate transaminase / serine-glyoxylate transaminase / serine-pyruvate transaminase: NGR_b19550, NGR_c26220.
6) Glycine <=> L-Serine. Reaction R00945 (glyA), as in step 4 of module M00975.
7) L-Serine + Glyoxylate <=> Hydroxypyruvate + Glycine (R00588, EC 2.6.1.45). Catalysed by alanine-glyoxylate transaminase / serine-glyoxylate transaminase / serine-pyruvate transaminase: NGR_b19550, NGR_c26220.
8) Hydroxypyruvate <=> D-Glycerate. D-Glycerate + NAD+ <=> Hydroxypyruvate + NADH + H+ (R01388, EC 1.1.1.26, 1.1.1.81). Catalysed by glyoxylate reductase: gyaR (NGR_c34970); glyoxylate/hydroxypyruvate reductase: NGR_b06370, NGR_c34780. Alternatively: D-Glycerate + NADP+ <=> Hydroxypyruvate + NADPH + H+ (R01392, EC 1.1.1.79, 1.1.1.81). Catalysed by glyoxylate/hydroxypyruvate reductase: NGR_b06370, NGR_c34780.
9) D-Glycerate <=> 3-Phospho-D-glycerate. Reaction R01514. No gene is listed for this step.
10) From the product of step 7: Glycine <=> Ammonia. Reaction R01221 (gcvP, NGR_b19370, NGR_c12880, lpdA2, lpdA1, gcvT, gcvH), as in step 4 of module M00621.

Riboflavin biosynthesis, plants and bacteria, GTP => riboflavin/FMN/FAD (module M00125, partly present):
1) GTP <=> 2,5-Diamino-6-(5-phospho-D-ribosylamino)pyrimidin-4(3H)-one. GTP + 4 H2O <=> Formate + 2,5-Diamino-6-(5-phospho-D-ribosylamino)pyrimidin-4(3H)-one + 2 Orthophosphate (R00425, EC 3.5.4.25). Catalysed by 3,4-dihydroxy 2-butanone 4-phosphate synthase / GTP cyclohydrolase II: ribA (NGR_c05210).
2) 2,5-Diamino-6-(5-phospho-D-ribosylamino)pyrimidin-4(3H)-one <=> 5-Amino-6-(5'-phosphoribosylamino)uracil. 2,5-Diamino-6-(5-phospho-D-ribosylamino)pyrimidin-4(3H)-one + H2O <=> 5-Amino-6-(5'-phosphoribosylamino)uracil + Ammonia (R03459, EC 3.5.4.26). Catalysed by diaminohydroxyphosphoribosylaminopyrimidine deaminase / 5-amino-6-(5-phosphoribosylamino)uracil reductase: ribD (NGR_c09590).
3) 5-Amino-6-(5'-phosphoribosylamino)uracil <=> 5-Amino-6-(5'-phospho-D-ribitylamino)uracil. 5-Amino-6-(5'-phospho-D-ribitylamino)uracil + NADP+ <=> 5-Amino-6-(5'-phosphoribosylamino)uracil + NADPH + H+ (R03458, EC 1.1.1.193). Catalysed by diaminohydroxyphosphoribosylaminopyrimidine deaminase / 5-amino-6-(5-phosphoribosylamino)uracil reductase: ribD.
4) 5-Amino-6-(5'-phospho-D-ribitylamino)uracil <=> 5-Amino-6-(1-D-ribitylamino)uracil. Reaction R07280. No gene is listed for this step.
5) New starting compound: D-Ribulose 5-phosphate <=> L-3,4-Dihydroxybutan-2-one 4-phosphate. D-Ribulose 5-phosphate <=> L-3,4-Dihydroxybutan-2-one 4-phosphate + Formate (R07281, EC 4.1.99.12). Catalysed by 3,4-dihydroxy 2-butanone 4-phosphate synthase / GTP cyclohydrolase II: ribA.
6) 5-Amino-6-(1-D-ribitylamino)uracil + L-3,4-Dihydroxybutan-2-one 4-phosphate <=> 6,7-Dimethyl-8-(D-ribityl)lumazine. 5-Amino-6-(1-D-ribitylamino)uracil + L-3,4-Dihydroxybutan-2-one 4-phosphate <=> 6,7-Dimethyl-8-(D-ribityl)lumazine + 2 H2O + Orthophosphate (R04457, EC 2.5.1.78). Catalysed by 6,7-dimethyl-8-ribityllumazine synthase: ribH2 (NGR_c09640), ribH1 (NGR_c21540).
7) 6,7-Dimethyl-8-(D-ribityl)lumazine <=> Riboflavin. 2 6,7-Dimethyl-8-(D-ribityl)lumazine <=> Riboflavin + 5-Amino-6-(1-D-ribitylamino)uracil (R00066, EC 2.5.1.9). Catalysed by riboflavin synthase: NGR_c09600.
8) Riboflavin <=> FMN. ATP + Riboflavin <=> ADP + FMN (R00549, EC 2.7.1.26). Catalysed by riboflavin kinase / FMN adenylyltransferase: ribF (NGR_c04130).
9) FMN <=> FAD. ATP + FMN <=> Diphosphate + FAD (R00161, EC 2.7.7.2). Catalysed by riboflavin kinase / FMN adenylyltransferase: ribF.

Formaldehyde assimilation, serine pathway (module M00346, partly present):
1) Glycine <=> L-Serine. Reaction R00945 (glyA), as in step 4 of module M00975.
2) L-Serine <=> Hydroxypyruvate. Reaction R00588 (NGR_b19550, NGR_c26220), as in step 7 of module M00532.
3) Hydroxypyruvate <=> D-Glycerate. Reaction R01388 (gyaR, NGR_b06370, NGR_c34780), as in step 8 of module M00532.
4) D-Glycerate <=> 2-Phospho-D-glycerate. D-Glycerate + ATP <=> 2-Phospho-D-glycerate + ADP (R08572, EC 2.7.1.165). Catalysed by glycerate 2-kinase: ttuD1 (NGR_b16650), NGR_b20390, ttuD2 (NGR_c33150).
5) 2-Phospho-D-glycerate <=> Phosphoenolpyruvate. Reaction R00658 (NGR_c12800), as in step 2 of module M00003.
6) Phosphoenolpyruvate <=> Oxaloacetate. Reaction R00345. No gene is listed for this step.
7) Oxaloacetate <=> (S)-Malate. Reaction R00342 (NGR_c31300), as in step 10 of module M00009.
8) (S)-Malate <=> L-Malyl-CoA. ATP + (S)-Malate + CoA <=> ADP + Orthophosphate + L-Malyl-CoA (R01256, EC 6.2.1.9). Catalysed by malate-CoA ligase subunit alpha: NGR_c26250; malate-CoA ligase subunit beta: NGR_c26240.
9) L-Malyl-CoA <=> Glyoxylate. Reaction R00473 (NGR_c26230), as in step 5 of module M00012.
10) Glyoxylate <=> Glycine. Reaction R00588 (NGR_b19550, NGR_c26220), as in step 7 of module M00532.

Deoxyribonucleotide biosynthesis, ADP/GDP/CDP/UDP => dATP/dGTP/dCTP/dUTP (module M00053, partly present):
1) ADP <=> dADP. dADP + Thioredoxin disulfide + H2O <=> Thioredoxin + ADP (R02017, EC 1.17.4.1). Catalysed by ribonucleoside-diphosphate reductase alpha chain: nrd (NGR_c15550).
2) dADP <=> dATP. ATP + dADP <=> ADP + dATP (R01137, EC 2.7.4.6). Catalysed by nucleoside-diphosphate kinase: NGR_c09130.
3) New starting compound: GDP <=> dGDP. dGDP + Thioredoxin disulfide + H2O <=> GDP + Thioredoxin (R02019, EC 1.17.4.1). Catalysed by ribonucleoside-diphosphate reductase alpha chain: nrd.
4) dGDP <=> dGTP. ATP + dGDP <=> ADP + dGTP (R01857, EC 2.7.4.6). Catalysed by nucleoside-diphosphate kinase: NGR_c09130.
5) New starting compound: CDP <=> dCDP. dCDP + Thioredoxin disulfide + H2O <=> Thioredoxin + CDP (R02024, EC 1.17.4.1). Catalysed by ribonucleoside-diphosphate reductase alpha chain: nrd.
6) dCDP <=> dCTP. ATP + dCDP <=> ADP + dCTP (R02326, EC 2.7.4.6). Catalysed by nucleoside-diphosphate kinase: NGR_c09130.
7) New starting compound: UDP <=> dUDP. dUDP + Thioredoxin disulfide + H2O <=> Thioredoxin + UDP (R02018, EC 1.17.4.1). Catalysed by ribonucleoside-diphosphate reductase alpha chain: nrd.
8) dUDP <=> dUTP. ATP + dUDP <=> ADP + dUTP (R02331, EC 2.7.4.6). Catalysed by nucleoside-diphosphate kinase: NGR_c09130.

Methionine biosynthesis, aspartate => homoserine => methionine (module M00017, partly present):
1) L-Aspartate <=> 4-Phospho-L-aspartate. Reaction R00480 (lysC), as in step 1 of module M00016.
2) 4-Phospho-L-aspartate <=> L-Aspartate 4-semialdehyde. Reaction R02291 (NGR_c33220), as in step 2 of module M00016.
3) L-Aspartate 4-semialdehyde <=> L-Homoserine. Reaction R01773 (thrA), as in step 3 of module M00018. Alternatively: Reaction R01775 (thrA), as in step 3 of module M00018.
4) L-Homoserine <=> O-Succinyl-L-homoserine. Succinyl-CoA + L-Homoserine <=> CoA + O-Succinyl-L-homoserine (R01777, EC 2.3.1.46). Catalysed by homoserine O-succinyltransferase/O-acetyltransferase: metA (NGR_c31610).
5) O-Succinyl-L-homoserine <=> L-Cystathionine. Reaction R03260. No gene is listed for this step.
6) From the product of step 3: L-Homoserine <=> O-Phospho-L-homoserine. Reaction R01771 (thrB), as in step 4 of module M00018.
7) O-Phospho-L-homoserine <=> L-Cystathionine. Reaction R13363. No gene is listed for this step.
8) L-Cystathionine <=> L-Homocysteine. L-Cystathionine + H2O <=> L-Homocysteine + Ammonia + Pyruvate (R01286, EC 4.4.1.13). Catalysed by cysteine-S-conjugate beta-lyase: metC (NGR_c13180).
9) L-Homocysteine <=> L-Methionine. 5-Methyltetrahydrofolate + L-Homocysteine <=> Tetrahydrofolate + L-Methionine (R00946, EC 2.1.1.13). Catalysed by 5-methyltetrahydrofolate--homocysteine methyltransferase: NGR_c18290, NGR_c18460, metH (NGR_c30540).

Ethylmalonyl pathway (module M00373, partly present):
1) Acetyl-CoA <=> Acetoacetyl-CoA. Reaction R00238 (fadA, NGR_c05020, NGR_c29930, NGR_c32720), as in step 28 of module M00087.
2) Acetoacetyl-CoA <=> (R)-3-Hydroxybutanoyl-CoA. (R)-3-Hydroxybutanoyl-CoA + NADP+ <=> Acetoacetyl-CoA + NADPH + H+ (R01977, EC 1.1.1.36). Catalysed by acetoacetyl-CoA reductase: NGR_c32710.
3) (R)-3-Hydroxybutanoyl-CoA <=> Crotonoyl-CoA. Reaction R03027. No gene is listed for this step.
4) Crotonoyl-CoA <=> (2S)-Ethylmalonyl-CoA. Reaction R09291. No gene is listed for this step.
5) (2S)-Ethylmalonyl-CoA <=> (2R)-Ethylmalonyl-CoA (R09979, EC 5.1.99.1). Catalysed by methylmalonyl-CoA/ethylmalonyl-CoA epimerase: NGR_c10660.
6) (2R)-Ethylmalonyl-CoA <=> (2S)-Methylsuccinyl-CoA. Reaction R09292. No gene is listed for this step.
7) (2S)-Methylsuccinyl-CoA <=> 2-Methylfumaryl-CoA. Reaction R09293. No gene is listed for this step.
8) 2-Methylfumaryl-CoA <=> L-erythro-3-Methylmalyl-CoA. Reaction R05076. No gene is listed for this step.
9) L-erythro-3-Methylmalyl-CoA <=> Propanoyl-CoA + Glyoxylate. Propanoyl-CoA + Glyoxylate <=> L-erythro-3-Methylmalyl-CoA (R00934, EC 4.1.3.24). Catalysed by malyl-CoA/(S)-citramalyl-CoA lyase: NGR_c26230.
10) Glyoxylate <=> L-Malyl-CoA. Reaction R00473 (NGR_c26230), as in step 5 of module M00012.
11) L-Malyl-CoA <=> (S)-Malate. Reaction R10612. No gene is listed for this step.
12) From the product of step 9: Propanoyl-CoA <=> (S)-Methylmalonyl-CoA. Reaction R01859 (pccA, ppcB, accC1), as in step 1 of module M00741.
13) (S)-Methylmalonyl-CoA <=> (R)-Methylmalonyl-CoA. Reaction R02765 (NGR_c10660), as in step 2 of module M00741.
14) (R)-Methylmalonyl-CoA <=> Succinyl-CoA. Reaction R00833 (bhbA), as in step 3 of module M00741.

Cobalamin biosynthesis, cobyrinate a,c-diamide => cobalamin (module M00122, partly present):
1) Cob(II)yrinate a,c diamide <=> Adenosyl cobyrinate a,c diamide. 2 ATP + 2 Cob(II)yrinate a,c diamide + [Reduced NADPH---hemoprotein reductase] <=> 2 Triphosphate + 2 Adenosyl cobyrinate a,c diamide + [Oxidized NADPH---hemoprotein reductase] (R12184, EC 2.5.1.17). Catalysed by cob(I)alamin adenosyltransferase: NGR_c26880; cob(I)alamin adenosyltransferase: cobO (NGR_c18180).
2) Adenosyl cobyrinate a,c diamide <=> Adenosyl cobyrinate hexaamide. Adenosyl cobyrinate a,c diamide + 4 L-Glutamine + 4 ATP + 4 H2O <=> Adenosyl cobyrinate hexaamide + 4 L-Glutamate + 4 Orthophosphate + 4 ADP (R05225, EC 6.3.5.10). Catalysed by adenosylcobyric acid synthase: NGR_c18240.
3) Adenosyl cobyrinate hexaamide <=> Adenosyl cobinamide. ATP + Adenosyl cobyrinate hexaamide + (R)-1-Aminopropan-2-ol <=> ADP + Orthophosphate + Adenosyl cobinamide (R07302, EC 6.3.1.10). Catalysed by cobalamin biosynthesis protein CobC: cobC (NGR_c18130); adenosylcobinamide-phosphate synthase: cobD (NGR_c18120).
4) Adenosyl cobinamide <=> Adenosyl cobinamide phosphate. Adenosyl cobinamide + ATP <=> Adenosyl cobinamide phosphate + ADP (R05221, EC 2.7.1.156). Catalysed by adenosylcobinamide kinase / adenosylcobinamide-phosphate guanylyltransferase: cobP (NGR_c18210). Alternatively: Adenosyl cobinamide + GTP <=> Adenosyl cobinamide phosphate + GDP (R06558, EC 2.7.1.156). Catalysed by adenosylcobinamide kinase / adenosylcobinamide-phosphate guanylyltransferase: cobP.
Alternative to steps 3-4: Adenosyl cobyrinate hexaamide <=> Adenosyl cobinamide phosphate. Adenosyl cobyrinate hexaamide + D-1-Aminopropan-2-ol O-phosphate + ATP <=> Adenosyl cobinamide phosphate + ADP + Orthophosphate (R06529, EC 6.3.1.10). Catalysed by cobalamin biosynthesis protein CobC: cobC; adenosylcobinamide-phosphate synthase: cobD.
5) Adenosyl cobinamide phosphate <=> Adenosine-GDP-cobinamide. Adenosyl cobinamide phosphate + GTP <=> Adenosine-GDP-cobinamide + Diphosphate (R05222, EC 2.7.7.62). Catalysed by adenosylcobinamide kinase / adenosylcobinamide-phosphate guanylyltransferase: cobP.
6) New starting compound: Dimethylbenzimidazole <=> N1-(5-Phospho-alpha-D-ribosyl)-5,6-dimethylbenzimidazole. Nicotinate D-ribonucleotide + Dimethylbenzimidazole <=> Nicotinate + N1-(5-Phospho-alpha-D-ribosyl)-5,6-dimethylbenzimidazole + H+ (R04148, EC 2.4.2.21). Catalysed by nicotinate-nucleotide--dimethylbenzimidazole phosphoribosyltransferase: cobU (NGR_c17340).
7) N1-(5-Phospho-alpha-D-ribosyl)-5,6-dimethylbenzimidazole <=> alpha-Ribazole. Reaction R04594. No gene is listed for this step.
8) Adenosine-GDP-cobinamide + alpha-Ribazole <=> Cobamide coenzyme. Reaction R05223. No gene is listed for this step.

C5 isoprenoid biosynthesis, non-mevalonate pathway (module M00096, partly present):
1) D-Glyceraldehyde 3-phosphate + Pyruvate <=> 1-Deoxy-D-xylulose 5-phosphate. Pyruvate + D-Glyceraldehyde 3-phosphate <=> 1-Deoxy-D-xylulose 5-phosphate + CO2 (R05636, EC 2.2.1.7). Catalysed by 1-deoxy-D-xylulose-5-phosphate synthase: NGR_c04950.
2) 1-Deoxy-D-xylulose 5-phosphate <=> 2-C-Methyl-D-erythritol 4-phosphate. 2-C-Methyl-D-erythritol 4-phosphate + NADP+ <=> 1-Deoxy-D-xylulose 5-phosphate + NADPH + H+ (R05688, EC 1.1.1.267). Catalysed by 1-deoxy-D-xylulose-5-phosphate reductoisomerase: NGR_c30680.
3) 2-C-Methyl-D-erythritol 4-phosphate <=> 4-(Cytidine 5'-diphospho)-2-C-methyl-D-erythritol. 2-C-Methyl-D-erythritol 4-phosphate + CTP <=> 4-(Cytidine 5'-diphospho)-2-C-methyl-D-erythritol + Diphosphate (R05633, EC 2.7.7.60). Catalysed by 2-C-methyl-D-erythritol 4-phosphate cytidylyltransferase / 2-C-methyl-D-erythritol 2,4-cyclodiphosphate synthase: IspD/IspF bifunctional enzyme (NGR_c12940).
